AGORA2 Salmonella enterica subsp enterica serovar Enteritidis str 607308 16: Pyrimidine synthesis
Organism: Salmonella enterica subsp enterica serovar Enteritidis str 607308 16
23 reactions and 17 genes.

1. Carbamoyl-Phosphate Synthase (Glutamine-Hydrolysing) (CBPS), EC 6.3.5.5
   2 ATP + L-glutamine + Water + Bicarbonate → 2 ADP + Carbamoyl phosphate + L-glutamate + 2 proton + hydrogenphosphate  (cytosol)
   Genes: 887068.3.1605_1.peg or 887068.3.1606_4.peg

2. aspartate carbamoyltransferase (ASPCT), EC 2.1.3.2
   L-aspartate + Carbamoyl phosphate → N-Carbamoyl-L-aspartate + proton + hydrogenphosphate  (cytosol)
   Genes: 887068.3.3712_5.peg

3. Dihydroorotase (DHORTS), EC 3.5.2.3
   (S)-dihydroorotate + Water ⇌ N-Carbamoyl-L-aspartate + proton  (cytosol)
   Genes: 887068.3.2692_6.peg

4. CTP Synthase (Glutamine) (CTPS2), EC 6.3.4.2
   ATP + L-glutamine + Water + UTP → ADP + CTP + L-glutamate + 2 proton + hydrogenphosphate  (cytosol)
   Genes: 887068.3.579_19.peg

5. dihydoorotic acid dehydrogenase (quinone8) (DHORD2), EC 1.3.5.2
   (S)-dihydroorotate + Ubiquinone-8 → Orotate + Ubiquinol-8  (cytosol)
   Genes: 887068.3.4602_12.peg

6. Orotidine-5-phosphate pyrophosphate phosphoribosyltransferase (OROTPT), EC 2.4.2.10
   Orotate + 5-Phospho-alpha-D-ribose 1-diphosphate → Orotidine 5-phosphate + Diphosphate  (cytosol)
   Genes: 887068.3.1013_13.peg

7. Orotidine-5-Phosphate Decarboxylase (OMPDC), EC 4.1.1.23
   proton + Orotidine 5-phosphate → Carbon dioxide + UMP  (cytosol)
   Genes: 887068.3.399_14.peg

8. dihydroorotic acid (menaquinone-8) (DHORD5), EC 1.3.5.2
   (S)-dihydroorotate + Menaquinone 8 → Menaquinol 8 + Orotate  (cytosol)
   Genes: 887068.3.4602_12.peg

9. Uridine Kinase (ATP:Uridine) (URIK1), EC 2.7.1.213, 2.7.1.48
   ATP + Uridine → ADP + proton + UMP  (cytosol)
   Genes: SEEE0816_RS34115

10. cytidine kinase (dCTP:Cytidine) (URIK10), EC 2.7.1.48
   Cytidine + dCTP → CMP + dCDP + proton  (cytosol)
   Genes: SEEE0816_RS34115

11. cytidine kinase (dUTP:Cytidine) (URIK11), EC 2.7.1.48
   Cytidine + dUTP → CMP + dUDP + proton  (cytosol)
   Genes: SEEE0816_RS34115

12. cytidine kinase (dATP:Cytidine) (URIK12), EC 2.7.1.48
   Cytidine + dATP → CMP + dADP + proton  (cytosol)
   Genes: SEEE0816_RS34115

13. cytidine kinase (dGTP:Cytidine) (URIK13), EC 2.7.1.48
   Cytidine + dGTP → CMP + dGDP + proton  (cytosol)
   Genes: SEEE0816_RS34115

14. cytidine kinase (dTTP:Cytidine) (URIK14), EC 2.7.1.48
   Cytidine + dTTP → CMP + dTDP + proton  (cytosol)
   Genes: SEEE0816_RS34115

15. uridine kinase (GTP:Uridine) (URIK2), EC 2.7.1.48
   GTP + Uridine → GDP + proton + UMP  (cytosol)
   Genes: SEEE0816_RS34115

16. uridine kinase (ITP:Uridine) (URIK3), EC 2.7.1.48
   ITP(3-) + Uridine → proton + IDP(3-) + UMP  (cytosol)
   Genes: SEEE0816_RS34115

17. uridine kinase (UTP:Uridine) (URIK4), EC 2.7.1.48
   Uridine + UTP → proton + UDP + UMP  (cytosol)
   Genes: SEEE0816_RS34115

18. uridine kinase (dCTP:Uridine) (URIK5), EC 2.7.1.48
   dCTP + Uridine → dCDP + proton + UMP  (cytosol)
   Genes: SEEE0816_RS34115

19. uridine kinase (dUTP:Uridine) (URIK6), EC 2.7.1.48
   dUTP + Uridine → dUDP + proton + UMP  (cytosol)
   Genes: SEEE0816_RS34115

20. uridine kinase (dATP:Uridine) (URIK7), EC 2.7.1.48
   dATP + Uridine → dADP + proton + UMP  (cytosol)
   Genes: SEEE0816_RS34115

21. uridine kinase (dGTP:Uridine) (URIK8), EC 2.7.1.48
   dGTP + Uridine → dGDP + proton + UMP  (cytosol)
   Genes: SEEE0816_RS34115

22. uridine kinase (dTTP:Uridine) (URIK9), EC 2.7.1.48
   dTTP + Uridine → dTDP + proton + UMP  (cytosol)
   Genes: SEEE0816_RS34115

23. yUMP synthetase (YUMPS), EC 4.2.1.70
   alpha-D-Ribose 5-phosphate + uracil ⇌ Water + Pseudouridine 5-phosphate  (cytosol)
   Genes: (SEEE0816_RS30070 and SEEE0816_RS24890) or (SEEE0816_RS34590 and SEEE0816_RS26515 and SEEE0816_RS36705 and SEEE0816_RS25390 and SEEE0816_RS36960 and SEEE0816_RS31905)

Genes: 887068.3.3712_5.peg, 887068.3.1605_1.peg, 887068.3.1606_4.peg, 887068.3.579_19.peg, 887068.3.4602_12.peg, 887068.3.2692_6.peg, 887068.3.399_14.peg, 887068.3.1013_13.peg, SEEE0816_RS34115, SEEE0816_RS30070, SEEE0816_RS24890, SEEE0816_RS34590, SEEE0816_RS26515, SEEE0816_RS36705, SEEE0816_RS25390, SEEE0816_RS36960, SEEE0816_RS31905